Model Exported from COBRA Toolbox (ashi198/GSMM_internship): Riboflavin metabolism
Organism: an organism or community that the file does not name
17 reactions and 20 genes.

1. GTP 7,8-8,9-dihydrolase (diphosphate-forming) (R00425)
   4 H2O + GTP <=> 2 Orthophosphate + Formate + 2,5-Diamino-6-(5-phospho-D-ribosylamino)pyrimidin-4(3H)-one  (unknownCompartment1)
   Genes: WP_032501165.1 or WP_004734397.1
   Note: Included by getKEGGModelForOrganism (using HMMs)

2. D-ribulose 5-phosphate formate-lyase (L-3,4-dihydroxybutan-2-one 4-phosphate-forming) (R07281)
   D-Ribulose 5-phosphate <=> Formate + L-3,4-Dihydroxybutan-2-one 4-phosphate  (unknownCompartment1)
   Genes: WP_017054827.1 or WP_004734397.1
   Note: Included by getKEGGModelForOrganism (using HMMs)

3. 5-amino-6-(D-ribitylamino)uracil butanedionetransferase (R04457)
   5-Amino-6-(1-D-ribitylamino)uracil + L-3,4-Dihydroxybutan-2-one 4-phosphate <=> 2 H2O + Orthophosphate + 6,7-Dimethyl-8-(D-ribityl)lumazine  (unknownCompartment1)
   Genes: WP_004734398.1
   Note: Included by getKEGGModelForOrganism (using HMMs)

4. 6,7-Dimethyl-8-(1-D-ribityl)lumazine:6,7-dimethyl-8-(1-D-ribityl)lumazine 2,3-butanediyltransferase (R00066)
   2 6,7-Dimethyl-8-(D-ribityl)lumazine <=> Riboflavin + 5-Amino-6-(1-D-ribitylamino)uracil  (unknownCompartment1)
   Genes: WP_004734396.1 or WP_076672025.1
   Note: Included by getKEGGModelForOrganism (using HMMs)

5. riboflavin-5-phosphate phosphohydrolase (R00548)
   H2O + FMN <=> Orthophosphate + Riboflavin  (unknownCompartment1)
   Genes: WP_102299190.1 or WP_102294781.1
   Note: Included by getKEGGModelForOrganism (using HMMs)

6. ATP:riboflavin 5'-phosphotransferase (R00549)
   ATP + Riboflavin <=> ADP + FMN  (unknownCompartment1)
   Genes: WP_016799151.1
   Note: Included by getKEGGModelForOrganism (using HMMs)

7. ATP:FMN adenylyltransferase (R00161)
   ATP + FMN <=> Diphosphate + FAD  (unknownCompartment1)
   Genes: WP_016799151.1
   Note: Included by getKEGGModelForOrganism (using HMMs)

8. FMNH2:NAD+ oxidoreductase (R05705)
   NAD+ + Reduced FMN <=> NADH + FMN + H+  (unknownCompartment1)
   Genes: WP_009848201.1 or WP_017087636.1
   Note: Included by getKEGGModelForOrganism (using HMMs)

9. FMNH2:NADP+ oxidoreductase (R05706)
   NADP+ + Reduced FMN <=> NADPH + FMN + H+  (unknownCompartment1)
   Genes: WP_017087636.1
   Note: Included by getKEGGModelForOrganism (using HMMs)

10. reduced-riboflavin:NADP+ oxidoreductase (R05707)
   NADP+ + Reduced riboflavin <=> NADPH + H+ + Riboflavin  (unknownCompartment1)
   Genes: WP_009848201.1
   Note: Included by getKEGGModelForOrganism (using HMMs)

11. reduced-riboflavin:NAD+ oxidoreductase (R09750)
   NAD+ + Reduced riboflavin <=> NADH + H+ + Riboflavin  (unknownCompartment1)
   Genes: WP_009848201.1
   Note: Included by getKEGGModelForOrganism (using HMMs)

12. 5-amino-6-(5-phospho-D-ribitylamino)uracil phosphohydrolase (R07280)
   H2O + 5-Amino-6-(5'-phospho-D-ribitylamino)uracil <=> Orthophosphate + 5-Amino-6-(1-D-ribitylamino)uracil  (unknownCompartment1)
   Genes: WP_102299190.1 or WP_102296053.1 or WP_017111719.1 or WP_102294781.1 or WP_017092751.1 or WP_102299226.1
   Note: Included by getKEGGModelForOrganism (using HMMs)

13. 2,5-Diamino-6-hydroxy-4-(5-phosphoribosylamino)-pyrimidine 2-aminohydrolase (R03459)
   H2O + 2,5-Diamino-6-(5-phospho-D-ribosylamino)pyrimidin-4(3H)-one <=> Ammonia + 5-Amino-6-(5'-phosphoribosylamino)uracil  (unknownCompartment1)
   Genes: WP_102295405.1
   Note: Included by getKEGGModelForOrganism (using HMMs)

14. 5-amino-6-(5-phosphoribitylamino)uracil:NADP+ 1'-oxidoreductase (R03458)
   NADP+ + 5-Amino-6-(5'-phospho-D-ribitylamino)uracil <=> NADPH + H+ + 5-Amino-6-(5'-phosphoribosylamino)uracil  (unknownCompartment1)
   Genes: WP_102295405.1
   Note: Included by getKEGGModelForOrganism (using HMMs)

15. R12896
   H2O + Dimethylallyl diphosphate <=> Orthophosphate + Dimethylallyl phosphate  (unknownCompartment1)
   Genes: WP_017106838.1 or WP_029225657.1
   Note: Included by getKEGGModelForOrganism (using HMMs)

16. dimethylallyl-phosphate:FMNH2 prenyltransferase (R11225)
   Reduced FMN + Dimethylallyl phosphate <=> Orthophosphate + Prenylated FMNH2  (unknownCompartment1)
   Genes: WP_016787846.1
   Note: Included by getKEGGModelForOrganism (using HMMs)

17. R12897
   ATP + Prenol <=> ADP + Dimethylallyl phosphate  (unknownCompartment1)
   Genes: WP_102300168.1
   Note: Included by getKEGGModelForOrganism (using HMMs)